Shigella dysenteriae Sd197_GCF_000012005.1.seed (wupeng1998/PEAR): Taurine and hypotaurine metabolism
Organism: Shigella dysenteriae Sd197
3 reactions and 4 genes.
The model file names no subsystems; reactions are grouped by the subsystem or pathway that their identifiers have in BiGG, VMH, KEGG or MetaCyc, so a group may be only a fragment of its pathway.

- ATP + Acetate <-> ADP + Acetylphosphate in the cytosol. ATP:acetate phosphotransferase (EC 2.7.2.1, 2.7.2.15), encoded by WP_000095714.1 or WP_005018737.1.
- Phosphate + Acetyl-CoA <-> CoA + Acetylphosphate in the cytosol. acetyl-CoA:phosphate acetyltransferase (EC 2.3.1.8), encoded by WP_000086735.1.
- O2 + 2-Oxoglutarate + Taurine -> CO2 + Succinate + Sulfite + Aminoacetaldehyde in the cytosol. Taurine, 2-oxoglutarate:O2 oxidoreductase (sulfite-forming) (EC 1.14.11.17), encoded by WP_000004058.1.

Genes: WP_000095714.1, WP_005018737.1, WP_000086735.1, WP_000004058.1